Phenylalanine, tyrosine and tryptophan biosynthesis in an organism or community that the file does not name
Subsystem of Flavobacterium_sp_A33_bc77_testmultiplegenomes (TheMEMOLab/SalmonMicrobialGenomeAtlas_SMGA), a genome-scale metabolic model of an organism or community that the file does not name. It holds 18 reactions and 16 genes.
The model file names no subsystems; reactions are grouped by the subsystem or pathway that their identifiers have in BiGG, VMH, KEGG or MetaCyc, so a group may be only a fragment of its pathway.

1. Phosphoenolpyruvate D erythrose 4 phosphate C 1 carboxyvinyltransferase phosphate hydrolysing 2 carboxy 2 oxoethyl forming (R_rxn01332), EC 2.5.1.54, 4.1.2.15
   H2O + Phosphoenolpyruvate + D-Erythrose 4-phosphate -> Phosphate + 2-Dehydro-3-deoxy-D-arabino-heptonate 7-phosphate  (cytosol)
   Genes: Flavobacterium_sp._A33_bc77__testmultiplegenomes.RAST.CDS.3038

2. 2 Dehydro 3 deoxy D arabino heptonate 7 phosphate phosphate lyase cyclyzing (R_rxn02212), EC 4.2.3.4
   2-Dehydro-3-deoxy-D-arabino-heptonate 7-phosphate -> Phosphate + 3-Dehydroquinate  (cytosol)
   Genes: Flavobacterium_sp._A33_bc77__testmultiplegenomes.RAST.CDS.626

3. 3 Dehydroquinate hydro lyase (R_rxn02213), EC 4.2.1.10
   3-Dehydroquinate -> H2O + 3-Dehydroshikimate  (cytosol)
   Genes: Flavobacterium_sp._A33_bc77__testmultiplegenomes.RAST.CDS.3447

4. Shikimate NADP plus 3 oxidoreductase (R_rxn01740), EC 1.1.1.25, 1.1.1.282
   NADP+ + Shikimate <-> H+ + NADPH + 3-Dehydroshikimate  (cytosol)
   Genes: Flavobacterium_sp._A33_bc77__testmultiplegenomes.RAST.CDS.1370

5. ATP shikimate 3 phosphotransferase (R_rxn01739), EC 2.7.1.71
   ATP + Shikimate -> H+ + ADP + Shikimate 5-phosphate  (cytosol)
   Genes: Flavobacterium_sp._A33_bc77__testmultiplegenomes.RAST.CDS.3517

6. Phosphoenolpyruvate 3 phosphoshikimate 5 O 1 carboxyvinyl transferase (R_rxn02476), EC 2.5.1.19
   Phosphoenolpyruvate + Shikimate 5-phosphate <-> Phosphate + 5-O-(1-Carboxyvinyl)-3-phosphoshikimate  (cytosol)
   Genes: Flavobacterium_sp._A33_bc77__testmultiplegenomes.RAST.CDS.3042

7. 5 O 1 Carboxyvinyl 3 phosphoshikimate phosphate lyase chorismate forming (R_rxn01255), EC 4.2.3.5
   5-O-(1-Carboxyvinyl)-3-phosphoshikimate -> Phosphate + Chorismate  (cytosol)
   Genes: Flavobacterium_sp._A33_bc77__testmultiplegenomes.RAST.CDS.11

8. chorismate pyruvate lyase amino accepting anthranilate forming (R_rxn00726), EC 4.1.3.27
   Ammonium + Chorismate -> H2O + H+ + Pyruvate + Anthranilate  (cytosol)
   Genes: Flavobacterium_sp._A33_bc77__testmultiplegenomes.RAST.CDS.1190 and Flavobacterium_sp._A33_bc77__testmultiplegenomes.RAST.CDS.1189

9. N 5 Phospho D ribosylanthranilate pyrophosphate phosphoribosyl transferase (R_rxn00791), EC 2.4.2.18
   5-Phospho-alpha-D-ribose 1-diphosphate + Anthranilate -> H+ + Diphosphate + N-(5-Phospho-D-ribosyl)anthranilate  (cytosol)
   Genes: Flavobacterium_sp._A33_bc77__testmultiplegenomes.RAST.CDS.1191

10. N 5 Phospho beta D ribosylanthranilate ketol isomerase (R_rxn02508), EC 5.3.1.24
   N-(5-Phospho-D-ribosyl)anthranilate <-> 1-(2-Carboxyphenylamino)-1-deoxy-D-ribulose 5-phosphate  (cytosol)
   Genes: Flavobacterium_sp._A33_bc77__testmultiplegenomes.RAST.CDS.1194

11. 1 2 Carboxyphenylamino 1 deoxy D ribulose 5 phosphate carboxy lyasecyclizing (R_rxn02507), EC 4.1.1.48
   H+ + 1-(2-Carboxyphenylamino)-1-deoxy-D-ribulose 5-phosphate -> H2O + CO2 + C'-(3-Indolyl)-glycerol 3-phosphate  (cytosol)
   Genes: Flavobacterium_sp._A33_bc77__testmultiplegenomes.RAST.CDS.1193

12. 1S 2R 1 C indol 3 ylglycerol 3 phosphate D glyceraldehyde 3 phosphate lyase (R_rxn01682), EC 4.1.2.8, 4.2.1.20
   C'-(3-Indolyl)-glycerol 3-phosphate <-> Indole + Glyceraldehyde 3-phosphate  (cytosol)
   Genes: Flavobacterium_sp._A33_bc77__testmultiplegenomes.RAST.CDS.1197 and Flavobacterium_sp._A33_bc77__testmultiplegenomes.RAST.CDS.1195

13. L serine hydro lyase adding indole L tryptophan forming (R_rxn00474), EC 4.2.1.122, 4.2.1.20
   L-Serine + Indole -> H2O + L-Tryptophan  (cytosol)
   Genes: Flavobacterium_sp._A33_bc77__testmultiplegenomes.RAST.CDS.1197 and Flavobacterium_sp._A33_bc77__testmultiplegenomes.RAST.CDS.1195

14. Chorismate pyruvate lyase amino accepting (R_rxn00727), EC 4.1.3.27
   L-Glutamine + Chorismate -> H+ + Pyruvate + L-Glutamate + Anthranilate  (cytosol)
   Genes: Flavobacterium_sp._A33_bc77__testmultiplegenomes.RAST.CDS.1190 and Flavobacterium_sp._A33_bc77__testmultiplegenomes.RAST.CDS.1189

15. Chorismate pyruvatemutase (R_rxn01256), EC 5.4.99.5
   Chorismate -> Prephenate  (cytosol)
   Genes: Flavobacterium_sp._A33_bc77__testmultiplegenomes.RAST.CDS.3038 or Flavobacterium_sp._A33_bc77__testmultiplegenomes.RAST.CDS.3035

16. prephenate hydro lyase decarboxylating phenylpyruvate forming (R_rxn01000), EC 4.2.1.51, 4.2.1.91
   H+ + Prephenate -> H2O + CO2 + Phenylpyruvate  (cytosol)
   Genes: Flavobacterium_sp._A33_bc77__testmultiplegenomes.RAST.CDS.3038 or Flavobacterium_sp._A33_bc77__testmultiplegenomes.RAST.CDS.3035

17. Prephenate NAD plus oxidoreductasedecarboxylating (R_rxn01268), EC 1.3.1.12
   NAD+ + Prephenate -> CO2 + NADH + 3-(4-Hydroxyphenyl)pyruvate  (cytosol)
   Genes: Flavobacterium_sp._A33_bc77__testmultiplegenomes.RAST.CDS.3037 or Flavobacterium_sp._A33_bc77__testmultiplegenomes.RAST.CDS.3042

18. Prephenate NADP plus oxidoreductasedecarboxylating (R_rxn01269), EC 1.3.1.13
   NADP+ + Prephenate -> CO2 + NADPH + 3-(4-Hydroxyphenyl)pyruvate  (cytosol)
   Genes: Flavobacterium_sp._A33_bc77__testmultiplegenomes.RAST.CDS.3037

Genes: Flavobacterium_sp._A33_bc77__testmultiplegenomes.RAST.CDS.1197, Flavobacterium_sp._A33_bc77__testmultiplegenomes.RAST.CDS.1195, Flavobacterium_sp._A33_bc77__testmultiplegenomes.RAST.CDS.1190, Flavobacterium_sp._A33_bc77__testmultiplegenomes.RAST.CDS.1189, Flavobacterium_sp._A33_bc77__testmultiplegenomes.RAST.CDS.1191, Flavobacterium_sp._A33_bc77__testmultiplegenomes.RAST.CDS.3038, Flavobacterium_sp._A33_bc77__testmultiplegenomes.RAST.CDS.3035, Flavobacterium_sp._A33_bc77__testmultiplegenomes.RAST.CDS.11, Flavobacterium_sp._A33_bc77__testmultiplegenomes.RAST.CDS.3037, Flavobacterium_sp._A33_bc77__testmultiplegenomes.RAST.CDS.3042, Flavobacterium_sp._A33_bc77__testmultiplegenomes.RAST.CDS.3517, Flavobacterium_sp._A33_bc77__testmultiplegenomes.RAST.CDS.1370, Flavobacterium_sp._A33_bc77__testmultiplegenomes.RAST.CDS.626, Flavobacterium_sp._A33_bc77__testmultiplegenomes.RAST.CDS.3447, Flavobacterium_sp._A33_bc77__testmultiplegenomes.RAST.CDS.1193, Flavobacterium_sp._A33_bc77__testmultiplegenomes.RAST.CDS.1194